Generic genome-scale metabolic model of Homo sapiens (QuantitativeBiology/ai-hackathon-humangem): Sulfur metabolism
Organism: Homo sapiens
14 reactions and 25 genes.

1. 3-sulfino-L-alanine:2-oxoglutarate aminotransferase (MAR03861), EC 2.6.1.1
   3-sulfinoalanine + AKG + H+ → 3-sulfinylpyruvic acid + glutamate  (cytosol)
   Genes: GOT1
   Rhea 70295; KEGG R02619; MetaNetX MNXR147724

2. 3-sulfinylpyruvic acid hydrolysis (MAR03851)
   3-sulfinylpyruvic acid + H2O → H+ + pyruvate + sulfite  (cytosol)
   Rhea 82027; KEGG R04861; MetaNetX MNXR94981

3. 3-sulfinylpyruvic acid hydrolysis (MAR03866)
   3-sulfinylpyruvic acid + H2O → H+ + pyruvate + sulfite  (mitochondria)
   Rhea 82027; KEGG R04861; MetaNetX MNXR94981

4. thiosulfate sulfurtransferase (S-sulfanylglutathione) (MAR20203), EC 2.8.1.1
   sulfite + GSSH ⇌ GSH + thiosulfate  (mitochondria)
   Genes: TST
   Evidence: PMID 25225291, 24981631
   Rhea 55976

5. Sulfide:glutathione,quinone oxidoreductase (MAR20186), EC 1.8.5.8
   GSH + H+ + H2S + ubiquinone → ubiquinol + GSSH  (mitochondria)
   Genes: SQOR
   Evidence: PMID 25225291
   Rhea 62609, 62608; KEGG R11929; MetaNetX MNXR171837

6. Persulfide dioxygenase (MAR20187), EC 1.13.11.18
   H2O + O2 + GSSH → GSH + 2 H+ + sulfite  (mitochondria)
   Genes: ETHE1
   Evidence: PMID 25225291
   Rhea 12982, 12981; KEGG R08678; MetaNetX MNXR112193

7. histamine N-methyltransferase (SAM) (MAR03915), EC 2.1.1.8
   SAM + THF → 5-methyl-THF + SAH  (cytosol)
   Genes: HNMT

8. 3'-phospho-5'-adenylyl sulfate 3'-phosphohydrolase (MAR04187), EC 3.1.3.7
   H2O + PAPS → adenylyl sulfate + Pi  (cytosol)
   Genes: BPNT1
   Evidence: PMID 10224133
   KEGG R00508; MetaNetX MNXR190738

9. H+ reduction (MAR04188)
   2 H+ + 4 NADPH + PAPS → activated sulphur + 3 H2O + 4 NADP+ + PAP  (cytosol)
   MetaNetX MNXR105460

10. adenosine-3',5'-bisphosphate 3'-phosphohydrolase (MAR04084), EC 3.1.3.7
   H2O + PAP → AMP + Pi  (cytosol)
   Genes: BPNT2 or BPNT1
   Evidence: PMID 10224133
   Rhea 10040; KEGG R00188; MetaNetX MNXR190736

11. S-adenosyl-L-methionine:sarcosine N-methyltransferase (MAR04701), EC 1.5.8.4
   dimethylglycine + H+ + SAH → SAM + sarcosine  (cytosol)
   Genes: SARDH or DMGDH
   Rhea 15453; KEGG R07243; MetaNetX MNXR189189

12. aldehyde dehydrogenase [NAD(P)(+)] (SAM) (MAR04842), EC 1.2.1.5
   SAM → activated methyl group + SAH  (cytosol)
   Genes: ALDH3B1 or ALDH3B2 or ALDH1A3
   MetaNetX MNXR105389

13. De novo synthesis of 2Fe2S (MAR20185)
   2 cysteine + 2 Fe2+ + NADPH → 2 alanine + H+ + NADP+ + 2Fe2S iron-sulfur cluster  (mitochondria)
   Genes: NDUFAB1 and ISCU and FDXR and FXN and LYRM4 and NFS1 and FDX2
   Evidence: PMID 31918395, 31935115

14. Synthesis of 4Fe4S from 2Fe2S (MAR20184)
   2 ATP + 2 H2O + NADPH + 2 2Fe2S iron-sulfur cluster → 2 ADP + 3 H+ + NADP+ + 2 Pi + 4Fe4S iron-sulfur cluster  (mitochondria)
   Genes: HSCB and HSPA9 and ISCA1 and FDXR and ISCA2 and IBA57 and GLRX5 and FDX2
   Evidence: PMID 31918395, 31935115